KBase model GCF_000511305.1: Reactions with no subsystem (part 1 of 2)
Organism: Rhodococcus pyridinivorans SB3094
228 reactions and 276 genes.

1. FACOAL160(ISO), EC 6.2.1.3
   ATP + CoA + fa6 → PPi + AMP + fa6coa  (cytosol)
   Genes: Y013_RS18830 and Y013_RS08455 and Y013_RS12055 and Y013_RS15080 and Y013_RS23070 and Y013_RS13350 and Y013_RS06920 and Y013_RS16470 and Y013_RS18865 and Y013_RS22130 and Y013_RS22430 and Y013_RS22170 and Y013_RS03180 and fadD5 [Y013_RS17700] and Y013_RS19175 and casG [Y013_RS11990] and Y013_RS11580 and Y013_RS22685 and Y013_RS07070 and Y013_RS14990 and Y013_RS20875 and Y013_RS14425 and Y013_RS21815 and Y013_RS18640 and casG [Y013_RS18630] and Y013_RS12640 and Y013_RS03755 and Y013_RS17125 and Y013_RS12520 and Y013_RS23470 and Y013_RS11560 and Y013_RS11005 and Y013_RS18535 and Y013_RS22465 and Y013_RS12680 and Y013_RS10435 and Y013_RS21725

2. isohexadecanoyl-1-acylglycerol-3-phosphate O-acyltransferase, EC 2.3.1.51
   fa6coa + 1-isohexadecanoyl-sn-glycerol 3-phosphate → CoA + H+ + 1,2-diisohexadecanoyl-sn-glycerol 3-phosphate  (cytosol)
   Genes: Y013_RS19585 and Y013_RS05700 and Y013_RS16855 and Y013_RS06650

3. isohexadecanoyl-phosphatidate cytidylyltransferase, EC 2.7.7.41
   CTP + 1,2-diisohexadecanoyl-sn-glycerol 3-phosphate ⇌ PPi + H+ + CDP-1,2-diisohexadecanoylglycerol  (cytosol)
   Genes: Y013_RS01120

4. isohexadecanoyl-CDPdiacylglycerol-serine O-phosphatidyltransferase, EC 2.7.8.8
   L-Serine + CDP-1,2-diisohexadecanoylglycerol → CMP + 2 H+ + Diisohexadecanoylphosphatidylserine  (cytosol)
   Genes: Y013_RS09735 and Y013_RS13725

5. isohexadecanoyl-phosphatidylserine decarboxylase, EC 4.1.1.65
   2 H+ + Diisohexadecanoylphosphatidylserine ⇌ CO2 + Diisohexadecanoylphosphatidylethanolamine  (cytosol)
   Genes: Y013_RS13720 and Y013_RS09730

6. isohexadecanoyl-CDPdiacylglycerol:sn-glycerol-3-phosphate 3-phosphatidyltransferase, EC 2.7.8.5
   Glycerol-3-phosphate + CDP-1,2-diisohexadecanoylglycerol ⇌ CMP + Diisohexadecanoylphosphatidylglycerophosphate  (cytosol)
   Genes: pgsA [Y013_RS02025] and Y013_RS04400 and pgsA [Y013_RS01445]

7. isohexadecanoyl-glycerol-3-phosphate O-acyltransferase, EC 2.3.1.15
   Glycerol-3-phosphate + fa6coa → CoA + 1-isohexadecanoyl-sn-glycerol 3-phosphate  (cytosol)
   Genes: Y013_RS19590

8. 14-methyl-pentadecanoyl-ACP:[acyl-carrier-protein] transferase, EC 2.3.1.0
   CoA + 2 H+ + 14-methyl-pentadecanoyl-ACP ⇌ fa6coa + ACP  (cytosol)
   Genes: Y013_RS10920 and Y013_RS14905 and Y013_RS06020

9. [Acyl-carrier-protein] acetyltransferase
   CoA + Myristoyl-ACP ⇌ Myristoyl-CoA + ACP  (cytosol)
   Genes: Y013_RS10920 and Y013_RS14905 and Y013_RS06020

10. myristoyl-glycerol-3-phosphate O-acyltransferase, EC 2.3.1.15
   Glycerol-3-phosphate + Myristoyl-CoA → CoA + 1-tetradecanoyl-sn-glycerol 3-phosphate  (cytosol)
   Genes: Y013_RS19590

11. myristoyl-1-acylglycerol-3-phosphate O-acyltransferase, EC 2.3.1.51
   H+ + Myristoyl-CoA + 1-tetradecanoyl-sn-glycerol 3-phosphate → CoA + 1,2-ditetradecanoyl-sn-glycerol 3-phosphate  (cytosol)
   Genes: Y013_RS19585 and Y013_RS05700 and Y013_RS16855 and Y013_RS06650

12. stearyl-ACP:[acyl-carrier-protein] transferase, EC 2.3.1.3
   CoA + H+ + Octodecanoyl-ACP ⇌ strcoa + ACP  (cytosol)
   Genes: Y013_RS10920 and Y013_RS14905 and Y013_RS06020

13. stearoyl-1-acylglycerol-3-phosphate O-acyltransferase, EC 2.3.1.51
   H+ + strcoa + 1-octadecanoyl-sn-glycerol 3-phosphate → CoA + 1,2-dioctadecanoyl-sn-glycerol 3-phosphate  (cytosol)
   Genes: Y013_RS19585 and Y013_RS05700 and Y013_RS16855 and Y013_RS06650

14. 13-methyl-tetra-decanoyl-ACP:[acyl-carrier-protein] transferase, EC 2.3.1.0
   CoA + 2 H+ + 13-methyl-tetra-decanoyl-ACP ⇌ fa3coa + ACP  (cytosol)
   Genes: Y013_RS10920 and Y013_RS14905 and Y013_RS06020

15. isopentadecanoyl-glycerol-3-phosphate O-acyltransferase, EC 2.3.1.15
   Glycerol-3-phosphate + fa3coa → CoA + 1-isopentadecanoyl-sn-glycerol 3-phosphate  (cytosol)
   Genes: Y013_RS19590

16. isopentadecanoyl-1-acylglycerol-3-phosphate O-acyltransferase, EC 2.3.1.51
   fa3coa + 1-isopentadecanoyl-sn-glycerol 3-phosphate → CoA + H+ + 1,2-diisopentadecanoyl-sn-glycerol 3-phosphate  (cytosol)
   Genes: Y013_RS19585 and Y013_RS05700 and Y013_RS16855 and Y013_RS06650

17. isopentadecanoyl-phosphatidate cytidylyltransferase, EC 2.7.7.41
   CTP + 1,2-diisopentadecanoyl-sn-glycerol 3-phosphate ⇌ PPi + H+ + CDP-1,2-diisopentadecanoylglycerol  (cytosol)
   Genes: Y013_RS01120

18. isopentadecanoyl-CDPdiacylglycerol:sn-glycerol-3-phosphate 3-phosphatidyltransferase, EC 2.7.8.5
   Glycerol-3-phosphate + CDP-1,2-diisopentadecanoylglycerol ⇌ CMP + Diisopentadecanoylphosphatidylglycerophosphate  (cytosol)
   Genes: pgsA [Y013_RS01445] and Y013_RS04400 and pgsA [Y013_RS02025]

19. isopentadecanoyl-CDPdiacylglycerol-serine O-phosphatidyltransferase, EC 2.7.8.8
   L-Serine + CDP-1,2-diisopentadecanoylglycerol → CMP + 2 H+ + Diisopentadecanoylphosphatidylserine  (cytosol)
   Genes: Y013_RS09735 and Y013_RS13725

20. isopentadecanoyl-phosphatidylserine decarboxylase, EC 4.1.1.65
   2 H+ + Diisopentadecanoylphosphatidylserine ⇌ CO2 + Diisopentadecanoylphosphatidylethanolamine  (cytosol)
   Genes: Y013_RS13720 and Y013_RS09730

21. 2-methylbutanoyl-CoA:[acyl-carrier-protein] transferase, EC 2.3.1.0
   2-Methylbutyryl-CoA + ACP ⇌ CoA + H+ + 2-methylbutyryl-ACP  (cytosol)
   Genes: Y013_RS10920 and Y013_RS14905 and Y013_RS06020

22. 4-methyl-3-oxo-hexanoyl-ACP:malonyl-[acyl-carrier-protein] C-acyltransferase (decarboxylating), EC 2.3.1.0
   Malonyl-acyl-carrierprotein- + 2-methylbutyryl-ACP → CO2 + ACP + 4-methyl-3-oxo-hexanoyl-ACP  (cytosol)
   Genes: Y013_RS11135 and Y013_RS22630 and Y013_RS06030

23. 2-methylpropionyl-CoA:[acyl-carrier-protein] transferase, EC 2.3.1.0
   Isobutyryl-CoA + ACP ⇌ CoA + H+ + isobutyryl-ACP  (cytosol)
   Genes: Y013_RS10920 and Y013_RS14905 and Y013_RS06020

24. 2-methylpropionyl-ACP:malonyl-[acyl-carrier-protein] C-acyltransferase (decarboxylating), EC 2.3.1.0
   Malonyl-acyl-carrierprotein- + isobutyryl-ACP → CO2 + ACP + 4-methyl-3-oxo-pentanoyl-ACP  (cytosol)
   Genes: Y013_RS11135 and Y013_RS22630 and Y013_RS06030

25. 14-methyl-hexa-decanoyl-ACP:[acyl-carrier-protein] transferase, EC 2.3.1.0
   CoA + 2 H+ + 14-methyl-hexa-decanoyl-ACP ⇌ fa12coa + ACP  (cytosol)
   Genes: Y013_RS10920 and Y013_RS14905 and Y013_RS06020

26. anteisoheptadecanoyl-1-acylglycerol-3-phosphate O-acyltransferase, EC 2.3.1.51
   fa12coa + 1-anteisoheptadecanoyl-sn-glycerol 3-phosphate → CoA + H+ + 1,2-dianteisoheptadecanoyl-sn-glycerol 3-phosphate  (cytosol)
   Genes: Y013_RS19585 and Y013_RS05700 and Y013_RS16855 and Y013_RS06650

27. anteisoheptadecanoyl-phosphatidate cytidylyltransferase, EC 2.7.7.41
   CTP + 1,2-dianteisoheptadecanoyl-sn-glycerol 3-phosphate ⇌ PPi + H+ + CDP-1,2-dianteisoheptadecanoylglycerol  (cytosol)
   Genes: Y013_RS01120

28. anteisoheptadecanoyl-CDPdiacylglycerol-serine O-phosphatidyltransferase, EC 2.7.8.8
   L-Serine + CDP-1,2-dianteisoheptadecanoylglycerol → CMP + 2 H+ + Dianteisoheptadecanoylphosphatidylserine  (cytosol)
   Genes: Y013_RS09735 and Y013_RS13725

29. anteisoheptadecanoyl-phosphatidylserine decarboxylase, EC 4.1.1.65
   2 H+ + Dianteisoheptadecanoylphosphatidylserine ⇌ CO2 + Dianteisoheptadecanoylphosphatidylethanolamine  (cytosol)
   Genes: Y013_RS13720 and Y013_RS09730

30. GramNegativeBiomass auto biomass
   35.5403 H2O + 40.1102 ATP + 0.00309647 NAD + 0.00309647 NADP + 0.00309647 CoA + 0.00309647 FAD + 0.00309647 Pyridoxal phosphate + 0.00309647 S-Adenosyl-L-methionine + 0.219088 L-Glutamate + 0.00309647 Heme + 0.00309647 Mn2+ + 0.50987 Glycine + 0.00309647 Zn2+ + 0.427934 L-Alanine + 0.135407 GTP + 0.285438 L-Lysine + 0.200831 L-Aspartate + 0.00309647 GSH + 0.00309647 Sulfate + 0.246697 L-Arginine + 0.0841036 CTP + 0.219088 L-Glutamine + 0.179456 L-Serine + 0.00309647 TPP + 0.00309647 Cu2+ + 0.127801 L-Methionine + 0.0908319 UTP + 0.00309647 Ca2+ + 0.0472019 L-Tryptophan + 0.154519 L-Phenylalanine + 0.120677 L-Tyrosine + 0.0761465 L-Cysteine + 0.00309647 Tetrahydrofolate + 0.00309647 Cl- + 0.375389 L-Leucine + 0.0103154 dATP + 0.00309647 Putrescine + 0.0792636 L-Histidine + 0.184355 L-Proline + 0.200831 L-Asparagine + 0.00309647 Co2+ + 0.352233 L-Valine + 0.211073 L-Threonine + 0.00309647 Calomide + 0.00309647 10-Formyltetrahydrofolate + 0.00309647 K+ + 0.00309647 Riboflavin + 0.02172 dGTP + 0.00309647 Mg + 0.00309647 Spermidine + 0.241799 L-Isoleucine + 0.00309647 5-Methyltetrahydrofolate + 0.02172 dCTP + 0.0103154 TTP + 0.00309647 Siroheme + 0.0250106 Bactoprenyl diphosphate + 0.00309647 Fe2+ + 0.00309647 fe3 + 0.00309647 ACP + 0.00309647 2-Demethylmenaquinone 8 + 0.0250106 core oligosaccharide lipid A + 0.00309647 Menaquinone 8 + 0.010648 phosphatidylethanolamine dioctadecanoyl + 0.010648 Phosphatidylglycerol dioctadecanoyl + 0.00309647 Ubiquinone-8 + 0.0250106 Peptidoglycan polymer (n subunits) + 0.010648 Diisoheptadecanoylphosphatidylethanolamine + 0.010648 Dianteisoheptadecanoylphosphatidylethanolamine + 0.010648 Diisoheptadecanoylphosphatidylglycerol + 0.010648 Dianteisoheptadecanoylphosphatidylglycerol + 0.010648 Stearoylcardiolipin (B. subtilis) + 0.010648 Isoheptadecanoylcardiolipin (B. subtilis) + 0.010648 Anteisoheptadecanoylcardiolipin (B. subtilis) + Protein biosynthesis + DNA replication + RNA transcription → 40 ADP + 39.9969 Phosphate + 0.484589 PPi + 40 H+ + 0.00309647 Dimethylbenzimidazole + 0.00309647 Cobinamide + Biomass + 0.00309647 apo-ACP + 0.0250106 Peptidoglycan polymer (n-1 subunits)  (cytosol)

31. Peptidoglycan subunit synthesis
   Undecaprenyl-diphospho-N-acetylmuramoyl--N-acetylglucosamine-L-ala-D-glu-meso-2-6-diaminopimeloyl-D-ala-D-ala + Peptidoglycan polymer (n-1 subunits) ⇌ Bactoprenyl diphosphate + Peptidoglycan polymer (n subunits)  (cytosol)
   Genes: Y013_RS15510 and Y013_RS15565 and Y013_RS15525 and Y013_RS17835

32. anteisoheptadecanoyl-CDPdiacylglycerol:sn-glycerol-3-phosphate 3-phosphatidyltransferase, EC 2.7.8.5
   Glycerol-3-phosphate + CDP-1,2-dianteisoheptadecanoylglycerol ⇌ CMP + Dianteisoheptadecanoylphosphatidylglycerophosphate  (cytosol)
   Genes: pgsA [Y013_RS02025] and Y013_RS04400 and pgsA [Y013_RS01445]

33. anteisoheptadecanoyl-Phosphatidylglycerophosphate phosphohydrolase, EC 3.1.3.27
   H2O + Dianteisoheptadecanoylphosphatidylglycerophosphate → Phosphate + H+ + Dianteisoheptadecanoylphosphatidylglycerol  (cytosol)

34. anteisoheptadecanoyl-cardiolipin synthase
   2 Dianteisoheptadecanoylphosphatidylglycerol → Glycerol + Anteisoheptadecanoylcardiolipin (B. subtilis)  (cytosol)

35. anteisoheptadecanoyl-glycerol-3-phosphate O-acyltransferase, EC 2.3.1.15
   Glycerol-3-phosphate + fa12coa → CoA + 1-anteisoheptadecanoyl-sn-glycerol 3-phosphate  (cytosol)
   Genes: Y013_RS19590

36. 12-methyl-tetra-decanoyl-ACP:[acyl-carrier-protein] transferase, EC 2.3.1.0
   CoA + 2 H+ + 12-methyl-tetra-decanoyl-ACP ⇌ fa4coa + ACP  (cytosol)
   Genes: Y013_RS10920 and Y013_RS14905 and Y013_RS06020

37. anteisopentadecanoyl-glycerol-3-phosphate O-acyltransferase, EC 2.3.1.15
   Glycerol-3-phosphate + fa4coa → CoA + 1-anteisopentadecanoyl-sn-glycerol 3-phosphate  (cytosol)
   Genes: Y013_RS19590

38. anteisopentadecanoyl-1-acylglycerol-3-phosphate O-acyltransferase, EC 2.3.1.51
   fa4coa + 1-anteisopentadecanoyl-sn-glycerol 3-phosphate → CoA + H+ + 1,2-dianteisopentadecanoyl-sn-glycerol 3-phosphate  (cytosol)
   Genes: Y013_RS19585 and Y013_RS05700 and Y013_RS16855 and Y013_RS06650

39. anteisopentadecanoyl-phosphatidate cytidylyltransferase, EC 2.7.7.41
   CTP + 1,2-dianteisopentadecanoyl-sn-glycerol 3-phosphate ⇌ PPi + H+ + CDP-1,2-dianteisopentadecanoylglycerol  (cytosol)
   Genes: Y013_RS01120

40. anteisopentadecanoyl-CDPdiacylglycerol-serine O-phosphatidyltransferase, EC 2.7.8.8
   L-Serine + CDP-1,2-dianteisopentadecanoylglycerol → CMP + 2 H+ + Dianteisopentadecanoylphosphatidylserine  (cytosol)
   Genes: Y013_RS09735 and Y013_RS13725

41. anteisopentadecanoyl-phosphatidylserine decarboxylase, EC 4.1.1.65
   2 H+ + Dianteisopentadecanoylphosphatidylserine ⇌ CO2 + Dianteisopentadecanoylphosphatidylethanolamine  (cytosol)
   Genes: Y013_RS13720 and Y013_RS09730

42. anteisopentadecanoyl-CDPdiacylglycerol:sn-glycerol-3-phosphate 3-phosphatidyltransferase, EC 2.7.8.5
   Glycerol-3-phosphate + CDP-1,2-dianteisopentadecanoylglycerol ⇌ CMP + Dianteisopentadecanoylphosphatidylglycerophosphate  (cytosol)
   Genes: pgsA [Y013_RS02025] and Y013_RS04400 and pgsA [Y013_RS01445]

43. 12-methyl-tridecanoyl-ACP:[acyl-carrier-protein] transferase, EC 2.3.1.0
   CoA + 2 H+ + 12-methyl-tridecanoyl-ACP ⇌ fa1coa + ACP  (cytosol)
   Genes: Y013_RS10920 and Y013_RS14905 and Y013_RS06020

44. isotetradecanoyl-1-acylglycerol-3-phosphate O-acyltransferase, EC 2.3.1.51
   fa1coa + 1-isotetradecanoyl-sn-glycerol 3-phosphate → CoA + H+ + 1,2-diisotetradecanoyl-sn-glycerol 3-phosphate  (cytosol)
   Genes: Y013_RS19585 and Y013_RS05700 and Y013_RS16855 and Y013_RS06650

45. isotetradecanoyl-phosphatidate cytidylyltransferase, EC 2.7.7.41
   CTP + 1,2-diisotetradecanoyl-sn-glycerol 3-phosphate ⇌ PPi + H+ + CDP-1,2-diisotetradecanoylglycerol  (cytosol)
   Genes: Y013_RS01120

46. isotetradecanoyl-CDPdiacylglycerol-serine O-phosphatidyltransferase, EC 2.7.8.8
   L-Serine + CDP-1,2-diisotetradecanoylglycerol → CMP + 2 H+ + Diisotetradecanoylphosphatidylserine  (cytosol)
   Genes: Y013_RS09735 and Y013_RS13725

47. isotetradecanoyl-phosphatidylserine decarboxylase, EC 4.1.1.65
   2 H+ + Diisotetradecanoylphosphatidylserine ⇌ CO2 + Diisotetradecanoylphosphatidylethanolamine  (cytosol)
   Genes: Y013_RS13720 and Y013_RS09730

48. isotetradecanoyl-CDPdiacylglycerol:sn-glycerol-3-phosphate 3-phosphatidyltransferase, EC 2.7.8.5
   Glycerol-3-phosphate + CDP-1,2-diisotetradecanoylglycerol ⇌ CMP + Diisotetradecanoylphosphatidylglycerophosphate  (cytosol)
   Genes: pgsA [Y013_RS02025] and Y013_RS04400 and pgsA [Y013_RS01445]

49. isotetradecanoyl-glycerol-3-phosphate O-acyltransferase, EC 2.3.1.15
   Glycerol-3-phosphate + fa1coa → CoA + 1-isotetradecanoyl-sn-glycerol 3-phosphate  (cytosol)
   Genes: Y013_RS19590

50. 15-methyl-hexa-decanoyl-ACP:[acyl-carrier-protein] transferase, EC 2.3.1.0
   CoA + 2 H+ + 15-methyl-hexa-decanoyl-ACP ⇌ fa11coa + ACP  (cytosol)
   Genes: Y013_RS10920 and Y013_RS14905 and Y013_RS06020

51. isoheptadecanoyl-glycerol-3-phosphate O-acyltransferase, EC 2.3.1.15
   Glycerol-3-phosphate + fa11coa → CoA + 1-isoheptadecanoyl-sn-glycerol 3-phosphate  (cytosol)
   Genes: Y013_RS19590

52. isoheptadecanoyl-1-acylglycerol-3-phosphate O-acyltransferase, EC 2.3.1.51
   fa11coa + 1-isoheptadecanoyl-sn-glycerol 3-phosphate → CoA + H+ + 1,2-diisoheptadecanoyl-sn-glycerol 3-phosphate  (cytosol)
   Genes: Y013_RS19585 and Y013_RS05700 and Y013_RS16855 and Y013_RS06650

53. isoheptadecanoyl-phosphatidate cytidylyltransferase, EC 2.7.7.41
   CTP + 1,2-diisoheptadecanoyl-sn-glycerol 3-phosphate ⇌ PPi + H+ + CDP-1,2-diisoheptadecanoylglycerol  (cytosol)
   Genes: Y013_RS01120

54. isoheptadecanoyl-CDPdiacylglycerol-serine O-phosphatidyltransferase, EC 2.7.8.8
   L-Serine + CDP-1,2-diisoheptadecanoylglycerol → CMP + 2 H+ + Diisoheptadecanoylphosphatidylserine  (cytosol)
   Genes: Y013_RS09735 and Y013_RS13725

55. isoheptadecanoyl-phosphatidylserine decarboxylase, EC 4.1.1.65
   2 H+ + Diisoheptadecanoylphosphatidylserine ⇌ CO2 + Diisoheptadecanoylphosphatidylethanolamine  (cytosol)
   Genes: Y013_RS13720 and Y013_RS09730

56. isoheptadecanoyl-CDPdiacylglycerol:sn-glycerol-3-phosphate 3-phosphatidyltransferase, EC 2.7.8.5
   Glycerol-3-phosphate + CDP-1,2-diisoheptadecanoylglycerol ⇌ CMP + Diisoheptadecanoylphosphatidylglycerophosphate  (cytosol)
   Genes: pgsA [Y013_RS02025] and Y013_RS04400 and pgsA [Y013_RS01445]

57. isoheptadecanoyl-Phosphatidylglycerophosphate phosphohydrolase, EC 3.1.3.27
   H2O + Diisoheptadecanoylphosphatidylglycerophosphate → Phosphate + H+ + Diisoheptadecanoylphosphatidylglycerol  (cytosol)

58. isoheptadecanoyl-cardiolipin synthase
   2 Diisoheptadecanoylphosphatidylglycerol → Glycerol + Isoheptadecanoylcardiolipin (B. subtilis)  (cytosol)

59. 3-methylbutanoyl-CoA:[acyl-carrier-protein] transferase, EC 2.3.1.0
   Isovaleryl-CoA + ACP ⇌ CoA + H+ + isovaleryl-ACP  (cytosol)
   Genes: Y013_RS10920 and Y013_RS14905 and Y013_RS06020

60. 3-methylbutanoyl-ACP:malonyl-[acyl-carrier-protein] C-acyltransferase (decarboxylating), EC 2.3.1.0
   Malonyl-acyl-carrierprotein- + isovaleryl-ACP → CO2 + ACP + 5-methyl-3-oxo-hexanoyl-ACP  (cytosol)
   Genes: Y013_RS11135 and Y013_RS22630 and Y013_RS06030

61. [Acyl-carrier-protein] acetyltransferase
   Lauroyl-CoA + ACP → CoA + Dodecanoyl-ACP  (cytosol)

62. 5-methyl-3-oxo-hexanoyl-ACP:NADP+ oxidoreductase, EC 1.1.1.0
   NADPH + H+ + 5-methyl-3-oxo-hexanoyl-ACP ⇌ NADP + 5-methyl-3-hydroxy-hexanoyl-ACP  (cytosol)
   Genes: fabG [Y013_RS12935] and Y013_RS10685 and Y013_RS16800 and Y013_RS22760 and Y013_RS18545 and Y013_RS18380 and Y013_RS04210 and Y013_RS22635 and Y013_RS15800 and Y013_RS05300 and Y013_RS00600 and fabG [Y013_RS24940] and Y013_RS15085 and Y013_RS17315 and Y013_RS08510 and fabG [Y013_RS15070] and Y013_RS24870 and fabG1 [Y013_RS02710] and Y013_RS03670 and Y013_RS11160 and Y013_RS14670 and Y013_RS24985

63. 5-methyl-3-hydroxy-hexanoyl-ACP hydro-lyase, EC 4.2.1.0
   5-methyl-3-hydroxy-hexanoyl-ACP → H2O + 5-methyl-trans-hex-2-enoyl-ACP  (cytosol)

64. 5-methyl-trans-hex-2-enoyl-ACP:NADP+ oxidoreductase (A-specific), EC 1.3.1.0
   NADPH + H+ + 5-methyl-trans-hex-2-enoyl-ACP → NADP + 5-methyl-hexanoyl-ACP  (cytosol)
   Genes: Y013_RS09360 and Y013_RS24950

65. 5-methyl-hexanoyl-ACP:malonyl-[acyl-carrier-protein] C-acyltransferase (decarboxylating), EC 2.3.1.0
   Malonyl-acyl-carrierprotein- + 5-methyl-hexanoyl-ACP → CO2 + ACP + 7-methyl-3-oxo-octanoyl-ACP  (cytosol)
   Genes: Y013_RS11135 and Y013_RS22630 and Y013_RS06030

66. 7-methyl-3-oxo-octanoyl-ACP:NADP+ oxidoreductase, EC 1.1.1.0
   NADPH + H+ + 7-methyl-3-oxo-octanoyl-ACP ⇌ NADP + 7-methyl-3-hydroxy-octanoyl-ACP  (cytosol)
   Genes: fabG [Y013_RS12935] and Y013_RS10685 and Y013_RS16800 and Y013_RS18545 and Y013_RS22760 and Y013_RS18380 and Y013_RS04210 and Y013_RS22635 and Y013_RS15800 and Y013_RS05300 and Y013_RS15085 and fabG [Y013_RS24940] and Y013_RS00600 and Y013_RS17315 and Y013_RS08510 and fabG [Y013_RS15070] and Y013_RS24870 and fabG1 [Y013_RS02710] and Y013_RS11160 and Y013_RS03670 and Y013_RS14670 and Y013_RS24985

67. 7-methyl-3-hydroxy-octanoyl-ACP hydro-lyase, EC 4.2.1.0
   7-methyl-3-hydroxy-octanoyl-ACP → H2O + 7-methyl-trans-oct-2-enoyl-ACP  (cytosol)

68. 7-methyl-trans-oct-2-enoyl-ACP:NAD+ oxidoreductase (A-specific), EC 1.3.1.0
   NADH + H+ + 7-methyl-trans-oct-2-enoyl-ACP → NAD + 7-methyl-octanoyl-ACP  (cytosol)
   Genes: inhA [Y013_RS02715]

69. 7-methyl-octanoyl-ACP:malonyl-[acyl-carrier-protein] C-acyltransferase (decarboxylating), EC 2.3.1.0
   Malonyl-acyl-carrierprotein- + 7-methyl-octanoyl-ACP → CO2 + ACP + 9-methyl-3-oxo-decanoyl-ACP  (cytosol)
   Genes: Y013_RS06030 and Y013_RS22630 and Y013_RS11135

70. 9-methyl-3-oxo-decanoyl-ACP:NADP+ oxidoreductase, EC 1.1.1.0
   NADPH + H+ + 9-methyl-3-oxo-decanoyl-ACP ⇌ NADP + 9-methyl-3-hydroxy-decanoyl-ACP  (cytosol)
   Genes: fabG [Y013_RS12935] and Y013_RS10685 and Y013_RS16800 and Y013_RS18545 and Y013_RS22760 and Y013_RS18380 and Y013_RS04210 and Y013_RS22635 and Y013_RS15800 and Y013_RS05300 and Y013_RS15085 and Y013_RS00600 and fabG [Y013_RS24940] and Y013_RS17315 and Y013_RS08510 and fabG [Y013_RS15070] and Y013_RS24870 and fabG1 [Y013_RS02710] and Y013_RS03670 and Y013_RS11160 and Y013_RS14670 and Y013_RS24985

71. 9-methyl-3-hydroxy-decanoyl-ACP hydro-lyase, EC 4.2.1.0
   9-methyl-3-hydroxy-decanoyl-ACP → H2O + 9-methyl-trans-dec-2-enoyl-ACP  (cytosol)

72. 9-methyl-trans-dec-2-enoyl-ACP:NAD+ oxidoreductase (A-specific), EC 1.3.1.0
   NADH + H+ + 9-methyl-trans-dec-2-enoyl-ACP → NAD + 9-methyl-decanoyl-ACP  (cytosol)
   Genes: inhA [Y013_RS02715]

73. 9-methyl-decanoyl-ACP:malonyl-[acyl-carrier-protein] C-acyltransferase (decarboxylating), EC 2.3.1.0
   Malonyl-acyl-carrierprotein- + 9-methyl-decanoyl-ACP → CO2 + ACP + 11-methyl-3-oxo-dodecanoyl-ACP  (cytosol)
   Genes: Y013_RS11135 and Y013_RS22630 and Y013_RS06030

74. 11-methyl-3-oxo-dodecanoyl-ACP:NADP+ oxidoreductase, EC 1.1.1.0
   NADPH + H+ + 11-methyl-3-oxo-dodecanoyl-ACP ⇌ NADP + 11-methyl-3-hydroxy-dodecanoyl-ACP  (cytosol)
   Genes: fabG [Y013_RS12935] and Y013_RS10685 and Y013_RS16800 and Y013_RS18545 and Y013_RS22760 and Y013_RS18380 and Y013_RS04210 and Y013_RS22635 and Y013_RS15800 and Y013_RS05300 and Y013_RS15085 and fabG [Y013_RS24940] and Y013_RS00600 and Y013_RS17315 and Y013_RS08510 and fabG [Y013_RS15070] and Y013_RS24870 and fabG1 [Y013_RS02710] and Y013_RS11160 and Y013_RS03670 and Y013_RS14670 and Y013_RS24985

75. 11-methyl-3-hydroxy-dodecanoyl-ACP hydro-lyase, EC 4.2.1.0
   11-methyl-3-hydroxy-dodecanoyl-ACP → H2O + 11-methyl-trans-dodec-2-enoyl-ACP  (cytosol)

76. 11-methyl-trans-dodec-2-enoyl-ACP:NAD+ oxidoreductase (A-specific), EC 1.3.1.0
   NADH + H+ + 11-methyl-trans-dodec-2-enoyl-ACP → NAD + 11-methyl-dodecanoyl-ACP  (cytosol)
   Genes: inhA [Y013_RS02715]

77. 11-methyl-dodecanoyl-ACP:malonyl-[acyl-carrier-protein] C-acyltransferase (decarboxylating), EC 2.3.1.0
   Malonyl-acyl-carrierprotein- + 11-methyl-dodecanoyl-ACP → CO2 + ACP + 13-methyl-3-oxo-tetra-decanoyl-ACP  (cytosol)
   Genes: Y013_RS06030 and Y013_RS22630 and Y013_RS11135

78. 13-methyl-3-oxo-tetra-decanoyl-ACP:NADP+ oxidoreductase, EC 1.1.1.0
   NADPH + H+ + 13-methyl-3-oxo-tetra-decanoyl-ACP ⇌ NADP + 13-methyl-3-hydroxy-tetra-decanoyl-ACP  (cytosol)
   Genes: fabG [Y013_RS12935] and Y013_RS10685 and Y013_RS16800 and Y013_RS22760 and Y013_RS18545 and Y013_RS18380 and Y013_RS04210 and Y013_RS22635 and Y013_RS15800 and Y013_RS05300 and Y013_RS00600 and Y013_RS15085 and fabG [Y013_RS24940] and Y013_RS17315 and Y013_RS08510 and fabG [Y013_RS15070] and Y013_RS24870 and fabG1 [Y013_RS02710] and Y013_RS03670 and Y013_RS11160 and Y013_RS14670 and Y013_RS24985

79. 13-methyl-3-hydroxy-tetra-decanoyl-ACP hydro-lyase, EC 4.2.1.0
   13-methyl-3-hydroxy-tetra-decanoyl-ACP → H2O + 13-methyl-trans-tetra-dec-2-enoyl-ACP  (cytosol)

80. 13-methyl-trans-tetra-dec-2-enoyl-ACP:NAD+ oxidoreductase (A-specific), EC 1.3.1.0
   NADH + H+ + 13-methyl-trans-tetra-dec-2-enoyl-ACP → NAD + 13-methyl-tetra-decanoyl-ACP  (cytosol)
   Genes: inhA [Y013_RS02715]

81. 13-methyl-tetra-decanoyl-ACP:malonyl-[acyl-carrier-protein] C-acyltransferase (decarboxylating), EC 2.3.1.0
   Malonyl-acyl-carrierprotein- + 13-methyl-tetra-decanoyl-ACP → CO2 + ACP + 15-methyl-3-oxo-hexa-decanoyl-ACP  (cytosol)
   Genes: Y013_RS06030 and Y013_RS22630 and Y013_RS11135

82. 15-methyl-3-oxo-hexa-decanoyl-ACP:NADP+ oxidoreductase, EC 1.1.1.0
   NADPH + H+ + 15-methyl-3-oxo-hexa-decanoyl-ACP ⇌ NADP + 15-methyl-3-hydroxy-hexa-decanoyl-ACP  (cytosol)
   Genes: fabG [Y013_RS12935] and Y013_RS10685 and Y013_RS16800 and Y013_RS18545 and Y013_RS22760 and Y013_RS18380 and Y013_RS04210 and Y013_RS22635 and Y013_RS15800 and Y013_RS05300 and Y013_RS15085 and fabG [Y013_RS24940] and Y013_RS00600 and Y013_RS17315 and Y013_RS08510 and fabG [Y013_RS15070] and Y013_RS24870 and fabG1 [Y013_RS02710] and Y013_RS11160 and Y013_RS03670 and Y013_RS14670 and Y013_RS24985

83. 15-methyl-3-hydroxy-hexa-decanoyl-ACP hydro-lyase, EC 4.2.1.0
   15-methyl-3-hydroxy-hexa-decanoyl-ACP → H2O + 15-methyl-trans-hexa-dec-2-enoyl-ACP  (cytosol)

84. 15-methyl-trans-hexa-dec-2-enoyl-ACP:NADP+ oxidoreductase (A-specific), EC 1.3.1.0
   NADPH + H+ + 15-methyl-trans-hexa-dec-2-enoyl-ACP → NADP + 15-methyl-hexa-decanoyl-ACP  (cytosol)
   Genes: Y013_RS24950 and Y013_RS09360

85. 15-methyl-trans-hexa-dec-2-enoyl-ACP:NAD+ oxidoreductase (A-specific), EC 1.3.1.0
   NADH + H+ + 15-methyl-trans-hexa-dec-2-enoyl-ACP → NAD + 15-methyl-hexa-decanoyl-ACP  (cytosol)
   Genes: inhA [Y013_RS02715]

86. 13-methyl-trans-tetra-dec-2-enoyl-ACP:NADP+ oxidoreductase (A-specific), EC 1.3.1.0
   NADPH + H+ + 13-methyl-trans-tetra-dec-2-enoyl-ACP → NADP + 13-methyl-tetra-decanoyl-ACP  (cytosol)
   Genes: Y013_RS09360 and Y013_RS24950

87. 11-methyl-trans-dodec-2-enoyl-ACP:NADP+ oxidoreductase (A-specific), EC 1.3.1.0
   NADPH + H+ + 11-methyl-trans-dodec-2-enoyl-ACP → NADP + 11-methyl-dodecanoyl-ACP  (cytosol)
   Genes: Y013_RS24950 and Y013_RS09360

88. 9-methyl-trans-dec-2-enoyl-ACP:NADP+ oxidoreductase (A-specific), EC 1.3.1.0
   NADPH + H+ + 9-methyl-trans-dec-2-enoyl-ACP → NADP + 9-methyl-decanoyl-ACP  (cytosol)
   Genes: Y013_RS09360 and Y013_RS24950

89. 7-methyl-trans-oct-2-enoyl-ACP:NADP+ oxidoreductase (A-specific), EC 1.3.1.0
   NADPH + H+ + 7-methyl-trans-oct-2-enoyl-ACP → NADP + 7-methyl-octanoyl-ACP  (cytosol)
   Genes: Y013_RS24950 and Y013_RS09360

90. 5-methyl-trans-hex-2-enoyl-ACP:NAD+ oxidoreductase (A-specific), EC 1.3.1.0
   NADH + H+ + 5-methyl-trans-hex-2-enoyl-ACP → NAD + 5-methyl-hexanoyl-ACP  (cytosol)
   Genes: inhA [Y013_RS02715]

91. 4-methyl-3-oxo-pentanoyl-ACP:NADP+ oxidoreductase, EC 1.1.1.0
   NADPH + H+ + 4-methyl-3-oxo-pentanoyl-ACP ⇌ NADP + 4-methyl-3-hydroxy-pentanoyl-ACP  (cytosol)
   Genes: fabG [Y013_RS12935] and Y013_RS10685 and Y013_RS16800 and Y013_RS22760 and Y013_RS18545 and Y013_RS18380 and Y013_RS04210 and Y013_RS22635 and Y013_RS15800 and Y013_RS05300 and Y013_RS00600 and fabG [Y013_RS24940] and Y013_RS15085 and Y013_RS17315 and Y013_RS08510 and fabG [Y013_RS15070] and Y013_RS24870 and fabG1 [Y013_RS02710] and Y013_RS03670 and Y013_RS11160 and Y013_RS14670 and Y013_RS24985

92. 4-methyl-3-oxo-hexanoyl-ACP:NADP+ oxidoreductase, EC 1.1.1.0
   NADPH + H+ + 4-methyl-3-oxo-hexanoyl-ACP ⇌ NADP + 4-methyl-3-hydroxy-hexanoyl-ACP  (cytosol)
   Genes: fabG [Y013_RS12935] and Y013_RS10685 and Y013_RS16800 and Y013_RS18545 and Y013_RS22760 and Y013_RS18380 and Y013_RS04210 and Y013_RS22635 and Y013_RS15800 and Y013_RS05300 and Y013_RS15085 and Y013_RS00600 and fabG [Y013_RS24940] and Y013_RS17315 and Y013_RS08510 and fabG [Y013_RS15070] and Y013_RS24870 and fabG1 [Y013_RS02710] and Y013_RS11160 and Y013_RS03670 and Y013_RS14670 and Y013_RS24985

93. 4-methyl-3-hydroxy-hexanoyl-ACP hydro-lyase, EC 4.2.1.0
   4-methyl-3-hydroxy-hexanoyl-ACP → H2O + 4-methyl-trans-hex-2-enoyl-ACP  (cytosol)

94. 4-methyl-trans-hex-2-enoyl-ACP:NADP+ oxidoreductase (A-specific), EC 1.3.1.0
   NADPH + H+ + 4-methyl-trans-hex-2-enoyl-ACP → NADP + 4-methyl-hexanoyl-ACP  (cytosol)
   Genes: Y013_RS24950 and Y013_RS09360

95. 4-methyl-hexanoyl-ACP:malonyl-[acyl-carrier-protein] C-acyltransferase (decarboxylating), EC 2.3.1.0
   Malonyl-acyl-carrierprotein- + 4-methyl-hexanoyl-ACP → CO2 + ACP + 6-methyl-3-oxo-octanoyl-ACP  (cytosol)
   Genes: Y013_RS06030 and Y013_RS22630 and Y013_RS11135

96. 6-methyl-3-oxo-octanoyl-ACP:NADP+ oxidoreductase, EC 1.1.1.0
   NADPH + H+ + 6-methyl-3-oxo-octanoyl-ACP ⇌ NADP + 6-methyl-3-hydroxy-octanoyl-ACP  (cytosol)
   Genes: fabG [Y013_RS12935] and Y013_RS10685 and Y013_RS16800 and Y013_RS22760 and Y013_RS18545 and Y013_RS18380 and Y013_RS04210 and Y013_RS22635 and Y013_RS15800 and Y013_RS05300 and Y013_RS00600 and fabG [Y013_RS24940] and Y013_RS15085 and Y013_RS17315 and Y013_RS08510 and fabG [Y013_RS15070] and Y013_RS24870 and fabG1 [Y013_RS02710] and Y013_RS03670 and Y013_RS11160 and Y013_RS14670 and Y013_RS24985

97. 6-methyl-3-hydroxy-octanoyl-ACP hydro-lyase, EC 4.2.1.0
   6-methyl-3-hydroxy-octanoyl-ACP → H2O + 6-methyl-trans-oct-2-enoyl-ACP  (cytosol)

98. 6-methyl-trans-oct-2-enoyl-ACP:NAD+ oxidoreductase (A-specific), EC 1.3.1.0
   NADH + H+ + 6-methyl-trans-oct-2-enoyl-ACP → NAD + 6-methyl-octanoyl-ACP  (cytosol)
   Genes: inhA [Y013_RS02715]

99. 6-methyl-octanoyl-ACP:malonyl-[acyl-carrier-protein] C-acyltransferase (decarboxylating), EC 2.3.1.0
   Malonyl-acyl-carrierprotein- + 6-methyl-octanoyl-ACP → CO2 + ACP + 8-methyl-3-oxo-decanoyl-ACP  (cytosol)
   Genes: Y013_RS06030 and Y013_RS22630 and Y013_RS11135

100. 8-methyl-3-oxo-decanoyl-ACP:NADP+ oxidoreductase, EC 1.1.1.0
   NADPH + H+ + 8-methyl-3-oxo-decanoyl-ACP ⇌ NADP + 8-methyl-3-hydroxy-decanoyl-ACP  (cytosol)
   Genes: fabG [Y013_RS12935] and Y013_RS10685 and Y013_RS16800 and Y013_RS22760 and Y013_RS18545 and Y013_RS18380 and Y013_RS04210 and Y013_RS22635 and Y013_RS15800 and Y013_RS05300 and Y013_RS00600 and Y013_RS15085 and fabG [Y013_RS24940] and Y013_RS17315 and Y013_RS08510 and fabG [Y013_RS15070] and Y013_RS24870 and fabG1 [Y013_RS02710] and Y013_RS11160 and Y013_RS03670 and Y013_RS14670 and Y013_RS24985

101. 8-methyl-3-hydroxy-decanoyl-ACP hydro-lyase, EC 4.2.1.0
   8-methyl-3-hydroxy-decanoyl-ACP → H2O + 8-methyl-trans-dec-2-enoyl-ACP  (cytosol)

102. 8-methyl-trans-dec-2-enoyl-ACP:NAD+ oxidoreductase (A-specific), EC 1.3.1.0
   NADH + H+ + 8-methyl-trans-dec-2-enoyl-ACP → NAD + 8-methyl-decanoyl-ACP  (cytosol)
   Genes: inhA [Y013_RS02715]

103. 8-methyl-decanoyl-ACP:malonyl-[acyl-carrier-protein] C-acyltransferase (decarboxylating), EC 2.3.1.0
   Malonyl-acyl-carrierprotein- + 8-methyl-decanoyl-ACP → CO2 + ACP + 10-methyl-3-oxo-dodecanoyl-ACP  (cytosol)
   Genes: Y013_RS06030 and Y013_RS22630 and Y013_RS11135

104. 10-methyl-3-oxo-dodecanoyl-ACP:NADP+ oxidoreductase, EC 1.1.1.0
   NADPH + H+ + 10-methyl-3-oxo-dodecanoyl-ACP ⇌ NADP + 10-methyl-3-hydroxy-dodecanoyl-ACP  (cytosol)
   Genes: fabG [Y013_RS12935] and Y013_RS10685 and Y013_RS16800 and Y013_RS18545 and Y013_RS22760 and Y013_RS18380 and Y013_RS04210 and Y013_RS22635 and Y013_RS15800 and Y013_RS05300 and Y013_RS15085 and Y013_RS00600 and fabG [Y013_RS24940] and Y013_RS17315 and Y013_RS08510 and fabG [Y013_RS15070] and Y013_RS24870 and fabG1 [Y013_RS02710] and Y013_RS11160 and Y013_RS03670 and Y013_RS14670 and Y013_RS24985

105. 10-methyl-3-hydroxy-dodecanoyl-ACP hydro-lyase, EC 4.2.1.0
   10-methyl-3-hydroxy-dodecanoyl-ACP → H2O + 10-methyl-trans-dodec-2-enoyl-ACP  (cytosol)

106. 10-methyl-trans-dodec-2-enoyl-ACP:NADP+ oxidoreductase (A-specific), EC 1.3.1.0
   NADPH + H+ + 10-methyl-trans-dodec-2-enoyl-ACP → NADP + 10-methyl-dodecanoyl-ACP  (cytosol)
   Genes: Y013_RS09360 and Y013_RS24950

107. 10-methyl-dodecanoyl-ACP:malonyl-[acyl-carrier-protein] C-acyltransferase (decarboxylating), EC 2.3.1.0
   Malonyl-acyl-carrierprotein- + 10-methyl-dodecanoyl-ACP → CO2 + ACP + 12-methyl-3-oxo-tetra-decanoyl-ACP  (cytosol)
   Genes: Y013_RS11135 and Y013_RS22630 and Y013_RS06030

108. 12-methyl-3-oxo-tetra-decanoyl-ACP:NADP+ oxidoreductase, EC 1.1.1.0
   NADPH + H+ + 12-methyl-3-oxo-tetra-decanoyl-ACP ⇌ NADP + 12-methyl-3-hydroxy-tetra-decanoyl-ACP  (cytosol)
   Genes: fabG [Y013_RS12935] and Y013_RS10685 and Y013_RS16800 and Y013_RS22760 and Y013_RS18545 and Y013_RS18380 and Y013_RS04210 and Y013_RS22635 and Y013_RS15800 and Y013_RS05300 and Y013_RS00600 and fabG [Y013_RS24940] and Y013_RS15085 and Y013_RS17315 and Y013_RS08510 and fabG [Y013_RS15070] and Y013_RS24870 and fabG1 [Y013_RS02710] and Y013_RS03670 and Y013_RS11160 and Y013_RS14670 and Y013_RS24985

109. 12-methyl-3-hydroxy-tetra-decanoyl-ACP hydro-lyase, EC 4.2.1.0
   12-methyl-3-hydroxy-tetra-decanoyl-ACP → H2O + 12-methyl-trans-tetra-dec-2-enoyl-ACP  (cytosol)

110. 12-methyl-trans-tetra-dec-2-enoyl-ACP:NAD+ oxidoreductase (A-specific), EC 1.3.1.0
   NADH + H+ + 12-methyl-trans-tetra-dec-2-enoyl-ACP → NAD + 12-methyl-tetra-decanoyl-ACP  (cytosol)
   Genes: inhA [Y013_RS02715]

111. 12-methyl-tetra-decanoyl-ACP:malonyl-[acyl-carrier-protein] C-acyltransferase (decarboxylating), EC 2.3.1.0
   Malonyl-acyl-carrierprotein- + 12-methyl-tetra-decanoyl-ACP → CO2 + ACP + 14-methyl-3-oxo-hexa-decanoyl-ACP  (cytosol)
   Genes: Y013_RS11135 and Y013_RS22630 and Y013_RS06030

112. 14-methyl-3-oxo-hexa-decanoyl-ACP:NADP+ oxidoreductase, EC 1.1.1.0
   NADPH + H+ + 14-methyl-3-oxo-hexa-decanoyl-ACP ⇌ NADP + 14-methyl-3-hydroxy-hexa-decanoyl-ACP  (cytosol)
   Genes: fabG [Y013_RS12935] and Y013_RS10685 and Y013_RS16800 and Y013_RS18545 and Y013_RS22760 and Y013_RS18380 and Y013_RS04210 and Y013_RS22635 and Y013_RS15800 and Y013_RS05300 and Y013_RS15085 and Y013_RS00600 and fabG [Y013_RS24940] and Y013_RS17315 and Y013_RS08510 and fabG [Y013_RS15070] and Y013_RS24870 and fabG1 [Y013_RS02710] and Y013_RS03670 and Y013_RS11160 and Y013_RS14670 and Y013_RS24985

113. 14-methyl-3-hydroxy-hexa-decanoyl-ACP hydro-lyase, EC 4.2.1.0
   14-methyl-3-hydroxy-hexa-decanoyl-ACP → H2O + 14-methyl-trans-hexa-dec-2-enoyl-ACP  (cytosol)